# Nucleotide metabolism - Treponema pallidum subsp. pallidum Chicago
KEGG pathway tph01232
Organism: Treponema pallidum subsp. pallidum Chicago (Prokaryotes > Bacteria > Spirochaetota > Treponema)
Projected from a reference pathway through KEGG orthologs, so not all of it need apply to this organism.
Class: Pathway map

[Deoxyribonucleotide biosynthesis, ADP/GDP/CDP/UDP => dATP/dGTP/dCTP/dUTP (module M00053, complete in this genome)]
1. ADP => dADP. dADP + Thioredoxin disulfide + H2O <=> Thioredoxin + ADP (R02017, EC 1.17.4.1). Catalysed by ribonucleoside-diphosphate reductase alpha chain: TPChic_1008; ribonucleoside-diphosphate reductase beta chain: TPChic_0053.
2. dADP <=> dATP. ATP + dADP <=> ADP + dATP (R01137, EC 2.7.4.6). Catalysed by nucleoside-diphosphate kinase: TPChic_1010.
3. New starting compound: GDP => dGDP. dGDP + Thioredoxin disulfide + H2O <=> GDP + Thioredoxin (R02019, EC 1.17.4.1). Catalysed by ribonucleoside-diphosphate reductase alpha chain: TPChic_1008; ribonucleoside-diphosphate reductase beta chain: TPChic_0053.
4. dGDP <=> dGTP. ATP + dGDP <=> ADP + dGTP (R01857, EC 2.7.4.6). Catalysed by nucleoside-diphosphate kinase: TPChic_1010.
5. New starting compound: CDP => dCDP. dCDP + Thioredoxin disulfide + H2O <=> Thioredoxin + CDP (R02024, EC 1.17.4.1). Catalysed by ribonucleoside-diphosphate reductase alpha chain: TPChic_1008; ribonucleoside-diphosphate reductase beta chain: TPChic_0053.
6. dCDP <=> dCTP. ATP + dCDP <=> ADP + dCTP (R02326, EC 2.7.4.6). Catalysed by nucleoside-diphosphate kinase: TPChic_1010.
7. New starting compound: UDP <=> dUDP. dUDP + Thioredoxin disulfide + H2O <=> Thioredoxin + UDP (R02018, EC 1.17.4.1). Catalysed by ribonucleoside-diphosphate reductase alpha chain: TPChic_1008; ribonucleoside-diphosphate reductase beta chain: TPChic_0053.
8. dUDP <=> dUTP. ATP + dUDP <=> ADP + dUTP (R02331, EC 2.7.4.6). Catalysed by nucleoside-diphosphate kinase: TPChic_1010.

[Pyrimidine deoxyribonucleotide biosynthesis, UDP => dTTP (module M00938, complete in this genome)]
1. UDP <=> dUDP. Reaction R02018 (TPChic_1008, TPChic_0053), as in step 7 of module M00053.
2. dUDP <=> dUTP. Reaction R02331 (TPChic_1010), as in step 8 of module M00053.
3. dUTP => dUMP. dUTP + H2O <=> dUMP + Diphosphate (R02100, EC 3.6.1.23). Catalysed by dUTP diphosphatase: TPChic_0885.
4. dUMP => dTMP. 5,10-Methylenetetrahydrofolate + dUMP + NADPH + H+ <=> Tetrahydrofolate + dTMP + NADP+ (R06613, EC 2.1.1.148). Catalysed by thymidylate synthase (FAD): TPChic_1007.
5. dTMP => dTDP. ATP + dTMP <=> ADP + dTDP (R02094, EC 2.7.4.9). Catalysed by dTMP kinase: tmk (TPChic_0354).
6. dTDP <=> dTTP. ATP + dTDP <=> ADP + dTTP (R02093, EC 2.7.4.6). Catalysed by nucleoside-diphosphate kinase: TPChic_1010.

[Pyrimidine ribonucleotide biosynthesis, UMP => UDP/UTP,CDP/CTP (module M00052, complete in this genome)]
1. UMP <=> UDP. ATP + UMP <=> ADP + UDP (R00158, EC 2.7.4.22). Catalysed by uridylate kinase: TPChic_0099.
2. UDP <=> UTP. ATP + UDP <=> ADP + UTP (R00156, EC 2.7.4.6). Catalysed by nucleoside-diphosphate kinase: TPChic_1010.
3. UTP => CTP. ATP + UTP + Ammonia <=> ADP + Orthophosphate + CTP (R00571, EC 6.3.4.2). Catalysed by CTP synthase: pyrG (TPChic_0305). Alternatively: ATP + UTP + L-Glutamine + H2O <=> ADP + Orthophosphate + CTP + L-Glutamate (R00573, EC 6.3.4.2). Catalysed by CTP synthase: pyrG.
4. CTP <=> CDP. ATP + CDP <=> ADP + CTP (R00570, EC 2.7.4.6). Catalysed by nucleoside-diphosphate kinase: TPChic_1010.

[Adenine ribonucleotide biosynthesis, IMP => ADP,ATP (module M00049, partly present)]
1. IMP => N6-(1,2-Dicarboxyethyl)-AMP. Reaction R01135. No gene is listed for this step.
2. N6-(1,2-Dicarboxyethyl)-AMP => AMP. Reaction R01083. No gene is listed for this step.
3. AMP <=> ADP. ATP + AMP <=> 2 ADP (R00127, EC 2.7.4.3). Catalysed by adenylate kinase: TPChic_0595.
4. ADP <=> ATP. ATP + NDP <=> ADP + Nucleoside triphosphate (R00331, EC 2.7.4.6). Catalysed by nucleoside-diphosphate kinase: TPChic_1010.

[Guanine ribonucleotide degradation, GMP => Urate (module M00959, partly present)]
1. GMP => Guanosine. GMP + H2O <=> Guanosine + Orthophosphate (R01227, EC 3.1.3.5). Catalysed by 5'/3'-nucleotidase: TPChic_0419; 5'-nucleotidase / UDP-sugar diphosphatase: nadN (TPChic_0104).
2. Guanosine <=> Guanine. Guanosine + Orthophosphate <=> Guanine + alpha-D-Ribose 1-phosphate (R02147, EC 2.4.2.1). Catalysed by purine-nucleoside phosphorylase: deoD (TPChic_0734).
3. Guanine => Xanthine. Reaction R01676. No gene is listed for this step.
4. Xanthine => Urate. Xanthine + NAD+ + H2O <=> Urate + NADH + H+ (R02103, EC 1.17.1.4). Catalysed by xanthine dehydrogenase large subunit: TPChic_0079.

[Further reactions]
* IMP => Inosine. IMP + H2O <=> Inosine + Orthophosphate (R01126, EC 3.1.3.5). Catalysed by 5'/3'-nucleotidase: TPChic_0419; 5'-nucleotidase / UDP-sugar diphosphatase: nadN.
* AMP => Adenosine. AMP + H2O <=> Adenosine + Orthophosphate (R00183, EC 3.1.3.5). Catalysed by 5'/3'-nucleotidase: TPChic_0419; 5'-nucleotidase / UDP-sugar diphosphatase: nadN.
* Inosine <=> Hypoxanthine. Inosine + Orthophosphate <=> Hypoxanthine + alpha-D-Ribose 1-phosphate (R01863, EC 2.4.2.1). Catalysed by purine-nucleoside phosphorylase: deoD.
* Hypoxanthine => Xanthine. Hypoxanthine + NAD+ + H2O <=> Xanthine + NADH + H+ (R01768, EC 1.17.1.4). Catalysed by xanthine dehydrogenase large subunit: TPChic_0079.
* GDP <=> GTP. ATP + GDP <=> ADP + GTP (R00330, EC 2.7.4.6). Catalysed by nucleoside-diphosphate kinase: TPChic_1010.
* Adenine <=> AMP. AMP + Diphosphate <=> Adenine + 5-Phospho-alpha-D-ribose 1-diphosphate (R00190, EC 2.4.2.7). Catalysed by adenine phosphoribosyltransferase: TPChic_1039.
* dGMP => Deoxyguanosine. dGMP + H2O <=> Deoxyguanosine + Orthophosphate (R01968, EC 3.1.3.5). Catalysed by 5'/3'-nucleotidase: TPChic_0419; 5'-nucleotidase / UDP-sugar diphosphatase: nadN.
* Deoxyguanosine <=> Guanine. Deoxyguanosine + Orthophosphate <=> Guanine + 2-Deoxy-D-ribose 1-phosphate (R01969, EC 2.4.2.1). Catalysed by purine-nucleoside phosphorylase: deoD.
* Uracil => UMP. UMP + Diphosphate <=> Uracil + 5-Phospho-alpha-D-ribose 1-diphosphate (R00966, EC 2.4.2.9). Catalysed by uracil phosphoribosyltransferase: TPChic_0448.
* UMP => Uridine. UMP + H2O <=> Uridine + Orthophosphate (R00963, EC 3.1.3.5). Catalysed by 5'/3'-nucleotidase: TPChic_0419; 5'-nucleotidase / UDP-sugar diphosphatase: nadN.
* Uridine <=> Uracil. Uridine + Orthophosphate <=> Uracil + alpha-D-Ribose 1-phosphate (R01876, EC 2.4.2.3). Catalysed by uridine phosphorylase: udp (TPChic_1027).
* CMP => Cytidine. CMP + H2O <=> Cytidine + Orthophosphate (R00511, EC 3.1.3.5). Catalysed by 5'/3'-nucleotidase: TPChic_0419; 5'-nucleotidase / UDP-sugar diphosphatase: nadN.
* CMP <=> CDP. ATP + CMP <=> ADP + CDP (R00512, EC 2.7.4.25). Catalysed by CMP/dCMP kinase: TPChic_0342.
* dCMP => dUMP. dCMP + H2O <=> dUMP + Ammonia (R01663, EC 3.5.4.12). Catalysed by dCMP deaminase: TPChic_0274.
* dUMP => dUDP. ATP + dUMP <=> ADP + dUDP (R02098, EC 2.7.4.9). Catalysed by dTMP kinase: tmk.
* dUMP => Deoxyuridine. dUMP + H2O <=> Deoxyuridine + Orthophosphate (R02102, EC 3.1.3.5). Catalysed by 5'/3'-nucleotidase: TPChic_0419; 5'-nucleotidase / UDP-sugar diphosphatase: nadN.
* dCMP => Deoxycytidine. dCMP + H2O <=> Deoxycytidine + Orthophosphate (R01664, EC 3.1.3.5). Catalysed by 5'/3'-nucleotidase: TPChic_0419; 5'-nucleotidase / UDP-sugar diphosphatase: nadN.
* dCMP <=> dCDP. ATP + dCMP <=> ADP + dCDP (R01665, EC 2.7.4.25). Catalysed by CMP/dCMP kinase: TPChic_0342.
* dTMP => Thymidine. dTMP + H2O <=> Thymidine + Orthophosphate (R01569, EC 3.1.3.5). Catalysed by 5'/3'-nucleotidase: TPChic_0419; 5'-nucleotidase / UDP-sugar diphosphatase: nadN.
* Adenosine <=> Adenine. Adenosine + Orthophosphate <=> Adenine + alpha-D-Ribose 1-phosphate (R01561, EC 2.4.2.1). Catalysed by purine-nucleoside phosphorylase: deoD.
* Xanthosine 5'-phosphate => Xanthosine. Xanthosine 5'-phosphate + H2O <=> Xanthosine + Orthophosphate (R02719, EC 3.1.3.5). Catalysed by 5'/3'-nucleotidase: TPChic_0419; 5'-nucleotidase / UDP-sugar diphosphatase: nadN.
* Xanthosine <=> Xanthine. Xanthosine + Orthophosphate <=> Xanthine + alpha-D-Ribose 1-phosphate (R02297, EC 2.4.2.1). Catalysed by purine-nucleoside phosphorylase: deoD.
* XTP => Xanthosine 5'-phosphate. XTP + H2O <=> Xanthosine 5'-phosphate + Diphosphate (R02720, EC 3.6.1.66). Catalysed by XTP/dITP diphosphohydrolase: rdgB (TPChic_0438).
* dIDP <=> dITP. ATP + dIDP <=> ADP + dITP (R03530, EC 2.7.4.6). Catalysed by nucleoside-diphosphate kinase: TPChic_1010.
* dITP => 2'-Deoxyinosine 5'-phosphate. dITP + H2O <=> 2'-Deoxyinosine 5'-phosphate + Diphosphate (R03531, EC 3.6.1.66). Catalysed by XTP/dITP diphosphohydrolase: rdgB.
* 2'-Deoxyinosine 5'-phosphate => Deoxyinosine. 2'-Deoxyinosine 5'-phosphate + H2O <=> Deoxyinosine + Orthophosphate (R12958, EC 3.1.3.5). Catalysed by 5'/3'-nucleotidase: TPChic_0419; 5'-nucleotidase / UDP-sugar diphosphatase: nadN.
* Deoxyinosine <=> Hypoxanthine. Deoxyinosine + Orthophosphate <=> Hypoxanthine + 2-Deoxy-D-ribose 1-phosphate (R02748, EC 2.4.2.1). Catalysed by purine-nucleoside phosphorylase: deoD.
* IDP <=> ITP. ATP + IDP <=> ADP + ITP (R00722, EC 2.7.4.6). Catalysed by nucleoside-diphosphate kinase: TPChic_1010.
* dAMP <=> dADP. ATP + dAMP <=> ADP + dADP (R01547, EC 2.7.4.3). Catalysed by adenylate kinase: TPChic_0595.
* dAMP => Deoxyadenosine. dAMP + H2O <=> Deoxyadenosine + Orthophosphate (R02088, EC 3.1.3.5). Catalysed by 5'/3'-nucleotidase: TPChic_0419; 5'-nucleotidase / UDP-sugar diphosphatase: nadN.
* Deoxyadenosine <=> Adenine. Deoxyadenosine + Orthophosphate <=> Adenine + 2-Deoxy-D-ribose 1-phosphate (R02557, EC 2.4.2.1). Catalysed by purine-nucleoside phosphorylase: deoD.

[Modules complete in this genome]
* Pyrimidine ribonucleotide biosynthesis, UMP => UDP/UTP,CDP/CTP (M00052)
* Deoxyribonucleotide biosynthesis, ADP/GDP/CDP/UDP => dATP/dGTP/dCTP/dUTP (M00053)
* Pyrimidine deoxyribonucleotide biosynthesis, UDP => dTTP (M00938)
